Pathway: Biosynthesis of siderophore group nonribosomal peptides - Pseudomonas putida BIRD-1
KEGG pathway ppb01053
Organism: Pseudomonas putida BIRD-1 (Prokaryotes > Bacteria > other Gammaproteobacteria > Pseudomonas)
Derived from the reference map by orthology, which does not show that the pathway is active here.
Class: Metabolism > Metabolism of terpenoids and polyketides

Reactions:
2,3-Dihydroxybenzoate => Enterochelin. 6 ATP + 3 2,3-Dihydroxybenzoate + 3 L-Serine <=> Enterochelin + 6 AMP + 6 Diphosphate (R07644, EC 6.3.2.14). Catalysed by enterobactin synthetase component D / holo-[acyl-carrier protein] synthase: PPUBIRD1_1224.
Isochorismate => Salicylate. Isochorismate <=> Salicylate + Pyruvate (R06602, EC 4.2.99.21). Catalysed by isochorismate pyruvate lyase: PPUBIRD1_3484.

Other genes on the map:
/: holo-[acyl-carrier protein] synthase [EC:6.3.2.14 2.7.8.7]
